Reactions with no subsystem in Escherichia coli (genome 562.12827) (part 3 of 4)
Subsystem of BiGGr 562_12827, a genome-scale metabolic model of Escherichia coli (genome 562.12827). It holds 579 reactions and 265 genes.

- Glucosyl-O-acetyl-rhamanosyl-N-acetylglucosamyl-undecaprenyl diphosphate + UDP-alpha-D-galactofuranose(2-) => Galactofuranosyl-glucosyl-O-acetyl-rhamanosyl-N-acetylglucosamyl-undecaprenyl diphosphate + hydron + UDP(3-) in the cytosol. Galactofuranosyltransferase (LPS O16 antigen biosynthesis), encoded by PFIMIHLI_01999.
- Galactofuranosyl-glucosyl-O-acetyl-rhamanosyl-N-acetylglucosamyl-undecaprenyl diphosphate + UDP-alpha-D-glucose(2-) => hydron + O16 antigen undecaprenyl diphosphate + UDP(3-) in the cytosol. Glucosyltransferase II (LPS O16 antigen biosynthesis), no gene assigned.
- Poly-?-1,6-N-acetyl-D-glucosamine + UDP(3-) <=> UDP-N-acetyl-alpha-D-glucosamine(2-) in the cytosol. Poly-?-1,6-N-acetyl-D-glucosamine synthase, encoded by PFIMIHLI_00922 and PFIMIHLI_00923.
- acetyl-CoA(4-) + L-phenylalanine zwitterion => Ecoli_panGEMs__C03519 + coenzyme A(4-) in the cytosol. acetyl-CoA:L-phenylalanine N-acetyltransferase, encoded by PFIMIHLI_03391.
- H2O + Tetradecanoyl-phosphate (n-C14:0) => 2 hydron + phosphate + tetradecanoate in the cytosol. Acylphosphatase (C14:0), encoded by PFIMIHLI_00867.
- PE(0:0/14:0) + ATP(4-) + tetradecanoate => adenosine 5'-monophosphate(2-) + Phosphatidylethanolamine (ditetradecanoyl, n-C14:0) + diphosphate(3-) in the cytosol. 2-acyl-glycerophospho-ethanolamine acyltransferase (n-C14:0), encoded by PFIMIHLI_02797.
- 2-Acyl-sn-glycero-3-phosphoglycerol (n-C14:0) + ATP(4-) + tetradecanoate => adenosine 5'-monophosphate(2-) + Phosphatidylglycerol (ditetradecanoyl, n-C14:0) + diphosphate(3-) in the cytosol. 2-acyl-glycerophospho-glycerol acyltransferase (n-C14:0), encoded by PFIMIHLI_02797.
- 2-Acyl-sn-glycero-3-phosphoglycerol (n-C14:0) + Phosphatidylglycerol (ditetradecanoyl, n-C14:0) => Acyl phosphatidylglycerol (n-C14:0) + sn-glycero-3-phosphoglycerol(1-) in the cytosol. Lysophospholipase L2 (acyltransferase, 2-acyl-glycerophosphoglycerol, n-C14:0), encoded by PFIMIHLI_03784.
- PE(0:0/14:0) + Phosphatidylglycerol (ditetradecanoyl, n-C14:0) => Acyl phosphatidylglycerol (n-C14:0) + glycerophosphatidylethanolamine in the cytosol. Lysophospholipase L2 (acyltransferase, 2-acyl-glycerophosphoethanolamine, n-C14:0), encoded by PFIMIHLI_03784.
- L-cysteine zwitterion + SufSE sulfur acceptor complex => L-alanine + SufSE with bound sulfur in the cytosol. SUF Cysteine desulfuration, encoded by PFIMIHLI_01648 and PFIMIHLI_01647.
- FADH2(2-) + 2 Ferrichrome => FAD + 2 iron(2+) + 2 Ferrichrome minus Fe(III) + 2 hydron in the cytosol. Ferrichrome reductase, no gene assigned.
- 2 Aerobactin + FADH2(2-) => 2 aerobactinate(3-) + FAD + 2 iron(2+) + 2 hydron in the cytosol. Aerobactin reductase, no gene assigned.
- FADH2(2-) + 2 Generic ferrioxamine-Fe-III => FAD + 2 iron(2+) + 2 Ferroxamine minus Fe(3) + 2 hydron in the cytosol. Ferroxamine reductase, encoded by PFIMIHLI_04345.
- FADH2(2-) + 2 Fe(III)hydroxamate => FAD + 2 iron(2+) + 2 Fe(III)hydoxamate, unloaded + 2 hydron in the cytosol. Fe(III)hydroxamate reductase, no gene assigned.
- 2 Coprogen + FADH2(2-) => 2 Coprogen unloaded (no Fe(III)) + FAD + 2 iron(2+) + 2 hydron in the cytosol. Coprogen(Fe(III)) reductase, no gene assigned.
- FAD + palmitoyl-CoA(4-) <=> FADH2(2-) + (E)-hexadec-2-enoyl-CoA(4-) in the cytosol. Acyl-CoA dehydrogenase (hexadecanoyl-CoA), encoded by PFIMIHLI_00221.
- FAD + stearoyl-CoA(4-) <=> FADH2(2-) + trans-2-octadecenoyl-CoA(4-) in the cytosol. Acyl-CoA dehydrogenase (octadecanoyl-CoA), encoded by PFIMIHLI_00221.
- lauroyl-CoA(4-) + FAD <=> trans-dodec-2-enoyl-CoA(4-) + FADH2(2-) in the cytosol. Acyl-CoA dehydrogenase (dodecanoyl-CoA), encoded by PFIMIHLI_00221.
- FAD + octanoyl-CoA(4-) <=> FADH2(2-) + trans-oct-2-enoyl-CoA(4-) in the cytosol. Acyl-CoA dehydrogenase (octanoyl-CoA), encoded by PFIMIHLI_00221.
- FAD + hexanoyl-CoA(4-) <=> FADH2(2-) + trans-hex-2-enoyl-CoA(4-) in the cytosol. Acyl-CoA dehydrogenase (hexanoyl-CoA), encoded by PFIMIHLI_00221.
- decanoyl-CoA(4-) + FAD <=> trans-dec-2-enoyl-CoA(4-) + FADH2(2-) in the cytosol. Acyl-CoA dehydrogenase (decanoyl-CoA), encoded by PFIMIHLI_00221.
- FAD + myristoyl-CoA(4-) <=> FADH2(2-) + trans-tetradec-2-enoyl-CoA(4-) in the cytosol. Acyl-CoA dehydrogenase (tetradecanoyl-CoA), encoded by PFIMIHLI_00221.
- crotonoyl-CoA(4-) + FADH2(2-) => butyryl-CoA(4-) + FAD in the cytosol. Acyl-CoA dehydrogenase (butanoyl-CoA), encoded by PFIMIHLI_01663.
- butyryl-CoA(4-) + FAD => crotonoyl-CoA(4-) + FADH2(2-) in the cytosol. Acyl-CoA dehydrogenase (butanoyl-CoA), encoded by PFIMIHLI_00221.
- H2O + Octadecanoyl-phosphate (n-C18:0) => 2 hydron + octadecanoate + phosphate in the cytosol. Acylphosphatase (C18:0), encoded by PFIMIHLI_00867.
- 2-Acyl-sn-glycero-3-phosphoglycerol (n-C18:0) + ATP(4-) + octadecanoate => adenosine 5'-monophosphate(2-) + Phosphatidylglycerol (dioctadecanoyl, n-C18:0) + diphosphate(3-) in the cytosol. 2-acyl-glycerophospho-glycerol acyltransferase (n-C18:0), encoded by PFIMIHLI_02797.
- CDP-1,2-ditetradec-7-enoylglycerol + sn-glycerol 3-phosphate(2-) => cytidine 5'-monophosphate(2-) + hydron + Phosphatidylglycerophosphate (ditetradec-7-enoyl, n-C14:1) in the cytosol. Phosphatidylglycerol synthase (n-C14:1), encoded by PFIMIHLI_01880.
- H2O + Phosphatidylglycerophosphate (ditetradec-7-enoyl, n-C14:1) => Phosphatidylglycerol (ditetradec-7-enoyl, n-C14:1) + phosphate in the cytosol. Phosphatidylglycerol phosphate phosphatase (n-C14:1), encoded by PFIMIHLI_00333 or PFIMIHLI_01242.
- CDP-1,2-ditetradec-7-enoylglycerol + L-serine => cytidine 5'-monophosphate(2-) + hydron + Phosphatidylserine (ditetradec-7-enoyl, n-C14:1) in the cytosol. Phosphatidylserine syntase (n-C14:1), encoded by PFIMIHLI_02550.
- CDP-1,2-dioctadecanoylglycerol + L-serine => cytidine 5'-monophosphate(2-) + hydron + Phosphatidylserine (dioctadecanoyl, n-C18:0) in the cytosol. Phosphatidylserine syntase (n-C18:0), encoded by PFIMIHLI_02550.
- CDP-1,2-dioctadecanoylglycerol + H2O => cytidine 5'-monophosphate(2-) + 2 hydron + 1,2-dioctadecanoyl-sn-glycerol 3-phosphate in the cytosol. CDP-Diacylglycerol pyrophostatase (n-C18:0), encoded by PFIMIHLI_03879.
- H2O + 1,2-dioctadecanoyl-sn-glycerol 3-phosphate => 1,2-dioctadecanoyl-sn-glycerol + phosphate in the cytosol. Phosphatidate phosphatase (n-C18:0), encoded by PFIMIHLI_01242.
- 1,2-dioctadecanoyl-sn-glycerol + ATP(4-) => ADP(3-) + hydron + 1,2-dioctadecanoyl-sn-glycerol 3-phosphate in the cytosol. Diacylglycerol kinase (n-C18:0), encoded by PFIMIHLI_04005.
- CDP-1,2-ditetradecanoylglycerol + H2O => cytidine 5'-monophosphate(2-) + 2 hydron + 1,2-dimyrsitoylphosphatidate(2-) in the cytosol. CDP-Diacylglycerol pyrophostatase (n-C14:0), encoded by PFIMIHLI_03879.
- CDP-1,2-ditetradecanoylglycerol + sn-glycerol 3-phosphate(2-) => cytidine 5'-monophosphate(2-) + hydron + Phosphatidylglycerophosphate (ditetradecanoyl, n-C14:0) in the cytosol. Phosphatidylglycerol synthase (n-C14:0), encoded by PFIMIHLI_01880.
- H2O + Phosphatidylglycerophosphate (ditetradecanoyl, n-C14:0) => Phosphatidylglycerol (ditetradecanoyl, n-C14:0) + phosphate in the cytosol. Phosphatidylglycerol phosphate phosphatase (n-C14:0), encoded by PFIMIHLI_00333 or PFIMIHLI_01242.
- lipid X(2-) + UDP-2,3-bis(3-hydroxytetradecanoyl)glucosamine => hydron + 2,3,2',3'-tetrakis(3-hydroxytetradecanoyl)-alpha-D-glucosaminyl-1,6-beta-D-glucosamine 1-phosphate(2-) + UDP(3-) in the cytosol. Lipid A disaccaride synthase, encoded by PFIMIHLI_00180.
- (R)-3-Hydroxytetradecanoyl-[acyl-carrier protein] => H2O + Trans-Tetradec-2-enoyl-[acyl-carrier protein] in the cytosol. 3-hydroxyacyl-[acyl-carrier-protein] dehydratase (n-C14:0), encoded by PFIMIHLI_00853 or PFIMIHLI_00178.
- CDP-1,2-dioctadec-11-enoylglycerol + sn-glycerol 3-phosphate(2-) => cytidine 5'-monophosphate(2-) + hydron + Phosphatidylglycerophosphate (dioctadec-11-enoyl, n-C18:1) in the cytosol. Phosphatidylglycerol synthase (n-C18:1), encoded by PFIMIHLI_01880.
- H2O + Phosphatidylglycerophosphate (dioctadec-11-enoyl, n-C18:1) => Phosphatidylglycerol (dioctadec-11-enoyl, n-C18:1) + phosphate in the cytosol. Phosphatidylglycerol phosphate phosphatase (n-C18:1), encoded by PFIMIHLI_01242 or PFIMIHLI_00333.
- 2-Acyl-sn-glycero-3-phosphoglycerol (n-C18:1) + Phosphatidylglycerol (dioctadec-11-enoyl, n-C18:1) => Acyl phosphatidylglycerol (n-C18:1) + sn-glycero-3-phosphoglycerol(1-) in the cytosol. Lysophospholipase L2 (acyltransferase, 2-acyl-glycerophosphoglycerol, n-C18:1), encoded by PFIMIHLI_03784.
- 2-Acyl-sn-glycero-3-phosphoethanolamine (n-C18:1) + Phosphatidylglycerol (dioctadec-11-enoyl, n-C18:1) => Acyl phosphatidylglycerol (n-C18:1) + glycerophosphatidylethanolamine in the cytosol. Lysophospholipase L2 (acyltransferase, 2-acyl-glycerophosphoethanolamine, n-C18:1), encoded by PFIMIHLI_03784.
- 2 (S)-S-adenosyl-L-methionine + Phosphatidylglycerol (dioctadec-11-enoyl, n-C18:1) => 2 S-adenosyl-L-homocysteine zwitterion + Cyclopropane phosphatidylglycerol (dioctadec-11,12-cyclo-anoyl, n-C18:0 cyclo) + 2 hydron in the cytosol. Cyclopropane fatty acid synthase (Phosphatidylglycerol, n-C18:0), encoded by PFIMIHLI_01629.
- CDP-1,2-dioctadec-11-enoylglycerol + L-serine => cytidine 5'-monophosphate(2-) + hydron + Phosphatidylserine (dioctadec-11-enoyl, n-C18:1) in the cytosol. Phosphatidylserine syntase (n-C18:1), encoded by PFIMIHLI_02550.
- GDP(3-) + Glutaredoxin (reduced) => dGDP(3-) + Glutaredoxin (oxidized) + H2O in the cytosol. Ribonucleoside-diphosphate reductase (GDP) (glutaredoxin), encoded by (PFIMIHLI_00748 and PFIMIHLI_02632 and PFIMIHLI_02633) or (PFIMIHLI_02632 and PFIMIHLI_02633 and PFIMIHLI_00964) or (PFIMIHLI_02632 and PFIMIHLI_02633 and PFIMIHLI_01621) or (PFIMIHLI_02632 and PFIMIHLI_02633 and PFIMIHLI_03569).
- CDP-1,2-dihexadec-9-enoylglycerol + L-serine => cytidine 5'-monophosphate(2-) + hydron + Phosphatidylserine (dihexadec-9-enoyl, n-C16:1) in the cytosol. Phosphatidylserine syntase (n-C16:1), encoded by PFIMIHLI_02550.
- CDP-1,2-dihexadec-9-enoylglycerol + sn-glycerol 3-phosphate(2-) => cytidine 5'-monophosphate(2-) + hydron + Phosphatidylglycerophosphate (dihexadec-9-enoyl, n-C16:1) in the cytosol. Phosphatidylglycerol synthase (n-C16:1), encoded by PFIMIHLI_01880.
- H2O + Phosphatidylglycerophosphate (dihexadec-9-enoyl, n-C16:1) => Phosphatidylglycerol (dihexadec-9-enoyl, n-C16:1) + phosphate in the cytosol. Phosphatidylglycerol phosphate phosphatase (n-C16:1), encoded by PFIMIHLI_00333 or PFIMIHLI_01242.
- butane-1-sulfonate + FMNH2(2-) + dioxygen => butanal + FMN + H2O + hydron + sulfite in the cytosol. FMNH2-dependent monooxygenase (butanesulfonate), encoded by PFIMIHLI_00834.
- 2 Fe(III)hydroxamate + FMNH2(2-) => 2 iron(2+) + 2 Fe(III)hydoxamate, unloaded + FMN + 2 hydron in the cytosol. Fe(III)hydroxamate reductase, no gene assigned.
- FMNH2(2-) + dioxygen + sulfonatoacetate => FMN + glyoxylate + H2O + hydron + sulfite in the cytosol. FMNH2-dependent monooxygenase (sulfoacetate), encoded by PFIMIHLI_00834.
- 2 Ferrichrome + FMNH2(2-) => 2 iron(2+) + 2 Ferrichrome minus Fe(III) + FMN + 2 hydron in the cytosol. Ferrichrome reductase, no gene assigned.
- 2 Aerobactin + FMNH2(2-) => 2 aerobactinate(3-) + 2 iron(2+) + FMN + 2 hydron in the cytosol. Aerobactin reductase, no gene assigned.
- 2 Generic ferrioxamine-Fe-III + FMNH2(2-) => 2 iron(2+) + 2 Ferroxamine minus Fe(3) + FMN + 2 hydron in the cytosol. Ferroxamine reductase, encoded by PFIMIHLI_04345.
- 2 Fe-enterobactin + FMNH2(2-) => 2 enterobactin + 2 iron(2+) + FMN + 2 hydron in the cytosol. Fe-enterobactin reduction (Fe(III)-unloading), no gene assigned.
- FMNH2(2-) + methanesulfonate + dioxygen => formaldehyde + FMN + H2O + hydron + sulfite in the cytosol. FMNH2-dependent monooxygenase (methanesulfonate), encoded by PFIMIHLI_00834.
- 2 Coprogen + FMNH2(2-) => 2 Coprogen unloaded (no Fe(III)) + 2 iron(2+) + FMN + 2 hydron in the cytosol. Coprogen(Fe(III)) reductase, no gene assigned.
- Dihydroneopterin <=> 2-amino-6-(hydroxymethyl)-7,8-dihydropteridin-4-ol + (Z)-1,2-ethenediol in the cytosol. Dihydroneopterin aldolase reversible, encoded by PFIMIHLI_03013.
- CDP-1,2-didodecanoylglycerol + H2O => cytidine 5'-monophosphate(2-) + 2 hydron + 1,2-didodecanoyl-sn-glycerol 3-phosphate in the cytosol. CDP-Diacylglycerol pyrophostatase (n-C12:0), encoded by PFIMIHLI_03879.
- CDP-1,2-didodecanoylglycerol + L-serine => cytidine 5'-monophosphate(2-) + hydron + Phosphatidylserine (didodecanoyl, n-C12:0) in the cytosol. Phosphatidylserine syntase (n-C12:0), encoded by PFIMIHLI_02550.
- sn-glycerol 3-phosphate(2-) + Octadecanoyl-phosphate (n-C18:1) => 1-octadec-11-enoyl-sn-glycerol 3-phosphate + hydron + phosphate in the cytosol. Acyl-phosphate:glycerol-3-phosphate acyltransferase (C18:1), encoded by PFIMIHLI_03014.
- H2O + Octadecanoyl-phosphate (n-C18:1) => 2 hydron + oleate + phosphate in the cytosol. Acylphosphatase (C18:1), encoded by PFIMIHLI_00867.
- 2-Acyl-sn-glycero-3-phosphoglycerol (n-C18:1) + ATP(4-) + oleate => adenosine 5'-monophosphate(2-) + Phosphatidylglycerol (dioctadec-11-enoyl, n-C18:1) + diphosphate(3-) in the cytosol. 2-acyl-glycerophospho-glycerol acyltransferase (n-C18:1), encoded by PFIMIHLI_02797.
- 2-Acyl-sn-glycero-3-phosphoethanolamine (n-C18:1) + ATP(4-) + oleate => adenosine 5'-monophosphate(2-) + Phosphatidylethanolamine (dioctadec-11-enoyl, n-C18:1) + diphosphate(3-) in the cytosol. 2-acyl-glycerophospho-ethanolamine acyltransferase (n-C18:1), encoded by PFIMIHLI_02797.
- L-methionine (S)-S-oxide + Reduced thioredoxin => H2O + L-methionine + Oxidized thioredoxin in the cytosol. L-methionine-S-oxide reductase, encoded by (PFIMIHLI_02547 and PFIMIHLI_04192) or (PFIMIHLI_03740 and PFIMIHLI_04192) or (PFIMIHLI_03506 and PFIMIHLI_02547) or (PFIMIHLI_03506 and PFIMIHLI_03740).
- L-methionine (R)-S-oxide + Reduced thioredoxin => H2O + L-methionine + Oxidized thioredoxin in the cytosol. L-methionine-R-sulfoxide reductase, encoded by (PFIMIHLI_02547 and PFIMIHLI_01747) or (PFIMIHLI_03740 and PFIMIHLI_01747) or (PFIMIHLI_01801 and PFIMIHLI_03740) or (PFIMIHLI_01801 and PFIMIHLI_02547).
- GDP(3-) + Reduced thioredoxin => dGDP(3-) + H2O + Oxidized thioredoxin in the cytosol. Ribonucleoside-diphosphate reductase (GDP), encoded by (PFIMIHLI_03740 and PFIMIHLI_02201 and PFIMIHLI_02202) or (PFIMIHLI_02547 and PFIMIHLI_02201 and PFIMIHLI_02202).
- hydrogen peroxide + Reduced thioredoxin => 2 H2O + Oxidized thioredoxin in the cytosol. Hydrogen peroxide reductase (thioredoxin), encoded by (PFIMIHLI_03740 and PFIMIHLI_02444) or PFIMIHLI_01679 or (PFIMIHLI_02547 and PFIMIHLI_02444).
- Fused thiol:disulfide interchange protein (oxidized) + Reduced thioredoxin => Fused thiol:disulfide interchange protein (reduced) + Oxidized thioredoxin in the cytosol. DsbD reductase, encoded by (PFIMIHLI_02547 and PFIMIHLI_04104) or (PFIMIHLI_03740 and PFIMIHLI_04104).
- 2-trans,6-trans-farnesyl diphosphate(3-) + H2O + ferroheme b(2-) => ferroheme o(2-) + diphosphate(3-) in the cytosol. Heme O synthase, encoded by PFIMIHLI_00343.
- chorismate(2-) => isochorismate(2-) in the cytosol. isochorismate synthase, encoded by PFIMIHLI_00493.
- 7,8-dihydroneopterin 3'-phosphate(2-) + H2O => Dihydroneopterin + phosphate in the cytosol. Dihydroneopterin monophosphate dephosphorylase, no gene assigned.
- Dihydroneopterin <=> 7,8-dihydromonapterin in the cytosol. Dihydroneopterin epimerase, encoded by PFIMIHLI_03013.
- hydrogen cyanide + Thiosulfate => hydron + sulfite + thiocyanate in the cytosol. Cyanide sulfurtransferase, encoded by PFIMIHLI_03376 or PFIMIHLI_02625 or PFIMIHLI_02486.
- GDP-alpha-D-mannose(2-) => Ecoli_panGEMs__gdpofuc_DUP1 + H2O in the cytosol. GDP-D-mannose dehydratase, encoded by PFIMIHLI_02018.
- Ecoli_panGEMs__gdpofuc_DUP1 => GDP-4-dehydro-6-deoxy-alpha-D-mannose(2-) in the cytosol. GDP-4-dehydro-6-deoxy-D-mannose epimerase, encoded by PFIMIHLI_02017.
- L-glutamine + H2O => L-glutamate(1-) + ammonium in the cytosol. glutaminase, encoded by PFIMIHLI_00399 or PFIMIHLI_01489.
- dTDP-4-dehydro-6-deoxy-alpha-D-glucose(2-) + L-glutamate(1-) => 2-oxoglutarate(2-) + DTDP-4-amino-4,6-dideoxy-D-galactose in the cytosol. DTDP-4-amino-4,6-dideoxy-D-glucose transaminase, encoded by PFIMIHLI_03750.
- L-ascorbate-6-phosphate + H2O => 3-dehydro-L-gulonate 6-phosphate + hydron in the cytosol. L-ascorbate 6-phosphate lactonase, encoded by PFIMIHLI_04162.
- H2O + hydrogenphosphite => dihydrogen + phosphate in the periplasm. Phosphonate hydrogenase (periplasm), encoded by PFIMIHLI_00299.
- hydrogen cyanide + Thiosulfate => hydron + sulfite + thiocyanate in the periplasm. Cyanide sulfurtransferase (periplasmic), encoded by PFIMIHLI_01272.
- 2 hydron + 2 superoxide => hydrogen peroxide + dioxygen in the periplasm. superoxide dismutase (EC 1.15.1.1), encoded by PFIMIHLI_01613.
- Core oligosaccharide lipid A + hydron + hexadecanoate => H2O + Hepta-acylated core oligosaccharide lipid A (E. coli) in the extracellular space. Core oligosaccharide lipid A:hexadecanoate transferase (n-C16:0) (extracellular membrane), encoded by PFIMIHLI_00523.
- hydron + hexadecanoate + (Kdo)2-lipid A(6-) (E. coli) => H2O + Hepta-acylated KDO(2)-lipid (A) in the extracellular space. Lipid A:hexadecanoate transferase (n-C16:0) (extracellular membrane), encoded by PFIMIHLI_00523.
- 2 alpha-D-FucNAc4-(1->4)-beta-D-ManNAcA-(1->4)-D-GlcNAc-undecaprenyl diphosphate(3-) => (enterobacterial common antigen)x2 undecaprenyl-diphosphate + hydron + ditrans,polycis-undecaprenyl diphosphate(3-) in the periplasm. Enterobacterial common antigen polymerase (periplasm), encoded by PFIMIHLI_03744 and PFIMIHLI_03753.
- (enterobacterial common antigen)x2 undecaprenyl-diphosphate + alpha-D-FucNAc4-(1->4)-beta-D-ManNAcA-(1->4)-D-GlcNAc-undecaprenyl diphosphate(3-) => (enterobacterial common antigen)x3 undecaprenyl-diphosphate + hydron + ditrans,polycis-undecaprenyl diphosphate(3-) in the periplasm. Enterobacterial common antigen polymerase (periplasm), encoded by PFIMIHLI_03744 and PFIMIHLI_03753.
- (enterobacterial common antigen)x3 undecaprenyl-diphosphate + alpha-D-FucNAc4-(1->4)-beta-D-ManNAcA-(1->4)-D-GlcNAc-undecaprenyl diphosphate(3-) => (enterobacterial common antigen)x4 undecaprenyl-diphosphate + hydron + ditrans,polycis-undecaprenyl diphosphate(3-) in the periplasm. Enterobacterial common antigen polymerase (periplasm), encoded by PFIMIHLI_03744 and PFIMIHLI_03753.
- Core oligosaccharide lipid A + (enterobacterial common antigen)x4 undecaprenyl-diphosphate => (enterobacterial common antigen)x4 core oligosaccharide lipid A + hydron + ditrans,polycis-undecaprenyl diphosphate(3-) in the periplasm. Enterobacterial common antigen (x4) O-antigen ligase (periplasm), encoded by PFIMIHLI_03581.
- Core oligosaccharide lipid A + ditrans,polycis-undecaprenyl diphosphate(3-) => Core oligosaccharide lipid A diphosphate + ditrans,polycis-undecaprenyl phosphate(2-) in the periplasm. Lipid A core kinase (periplasm), encoded by PFIMIHLI_02141.
- 2 Fe(III)hydroxamate + 1,5-dihydroriboflavin => 2 iron(2+) + 2 Fe(III)hydoxamate, unloaded + 2 hydron + riboflavin in the cytosol. Fe(III)hydroxamate reductase, no gene assigned.
- 2 Fe-enterobactin + 1,5-dihydroriboflavin => 2 enterobactin + 2 iron(2+) + 2 hydron + riboflavin in the cytosol. Fe-enterobactin reduction (Fe(III)-unloading), no gene assigned.
- Core oligosaccharide lipid A + Undecaprenyl phosphate-4-amino-4-deoxy-L-arabinose => 4-Amino-4-deoxy-L-arabinose modified core oligosaccharide lipid A + ditrans,polycis-undecaprenyl phosphate(2-) in the periplasm. 4-amino-4-deoxy-L-arabinotransferase (LPS lipid A modification, periplasmic face of membrane)), encoded by PFIMIHLI_02225.
- N-Acetyl-D-glucosamine(anhydrous)N-Acetylmuramyl-tetrapeptide + H2O => L-alanine-D-glutamate-meso-2,6-diaminoheptanedioate-D-alanine + N-Acetyl-D-glucosamine(anhydrous)N-Acetylmuramic acid in the cytosol. N-Acetyl-D-glucosamine(anhydrous)N-Acetylmuramyl-tetrapeptide amidase, encoded by PFIMIHLI_00106.
- L-alanine-D-glutamate-meso-2,6-diaminoheptanedioate-D-alanine + H2O => L-alanine-D-glutamate-meso-2,6-diaminoheptanedioate + D-alanine in the cytosol. Tetrapeptide L,D-carboxypeptidase, encoded by PFIMIHLI_01090.
- L-alanine-D-glutamate-meso-2,6-diaminoheptanedioate + H2O => meso-2,6-diaminopimelic acid dizwitterion + L-alanyl-D-glutamate(1-) in the cytosol. L-alanyl-gamma-D-glutamyl-meso-diaminopimelate hydrolase, encoded by PFIMIHLI_01290.
- L-alanine-D-glutamate-meso-2,6-diaminoheptanedioate + ATP(4-) + UDP-N-acetyl-alpha-D-muramate(3-) => ADP(3-) + hydron + phosphate + UDP-N-acetyl-alpha-D-muramoyl-L-alanyl-D-gamma-glutamyl-meso-2,6-diaminoheptanedioate(4-) in the cytosol. UDP-N-acetylmuramate:L-alanyl-gamma-D-glutamyl-meso-diaminopimelate ligase, encoded by PFIMIHLI_04204.
- D-alanine + FAD + H2O => FADH2(2-) + ammonium + pyruvate in the cytosol. D-Amino acid dehydrogenase, encoded by PFIMIHLI_01086.
- L-alanine-D-glutamate-meso-2,6-diaminoheptanedioate-D-alanine + ATP(4-) + UDP-N-acetyl-alpha-D-muramate(3-) => ADP(3-) + hydron + phosphate + UDP-N-acetylmuramoyl-L-alanyl-D-gamma-glutamyl-meso-2,6-diaminopimelate-D-alanine in the cytosol. UDP-N-acetylmuramate:L-alanyl-gamma-D-glutamyl-meso-diaminopimelate-D-alanine ligase, encoded by PFIMIHLI_04204.
- H2O + UDP-N-acetylmuramoyl-L-alanyl-D-gamma-glutamyl-meso-2,6-diaminopimelate-D-alanine => D-alanine + UDP-N-acetyl-alpha-D-muramoyl-L-alanyl-D-gamma-glutamyl-meso-2,6-diaminoheptanedioate(4-) in the cytosol. UDP-N-acetylmuramoyl-L-alanyl-D-gamma-glutamyl-meso-2,6-diaminopimelate-D-alanine L,D-carboxypeptidase, encoded by PFIMIHLI_01090.
- N-Acetyl-D-glucosamine(anhydrous)N-Acetylmuramic acid + H2O => N-acetyl-D-glucosamine + 1,6-anhydro-N-acetyl-beta-muramate in the cytosol. N-Acetyl-D-glucosamine(anhydrous)N-Acetylmuramyl beta -1,4-N-acetylglucosaminidase, encoded by PFIMIHLI_01006.
- 2,3-diaminopropionate + H2O => 2 ammonium + pyruvate in the cytosol. 2,3-diaminopropionate amonnia lyase, encoded by PFIMIHLI_02832.
- 2 Aerobactin + 1,5-dihydroriboflavin => 2 aerobactinate(3-) + 2 iron(2+) + 2 hydron + riboflavin in the cytosol. Aerobactin reductase, no gene assigned.
- 2 Generic ferrioxamine-Fe-III + 1,5-dihydroriboflavin => 2 iron(2+) + 2 Ferroxamine minus Fe(3) + 2 hydron + riboflavin in the cytosol. Ferroxamine reductase, encoded by PFIMIHLI_04345.
- 2 Ferrichrome + 1,5-dihydroriboflavin => 2 iron(2+) + 2 Ferrichrome minus Fe(III) + 2 hydron + riboflavin in the cytosol. Ferrichrome reductase, no gene assigned.
- 2 Coprogen + 1,5-dihydroriboflavin => 2 Coprogen unloaded (no Fe(III)) + 2 iron(2+) + 2 hydron + riboflavin in the cytosol. Coprogen(Fe(III)) reductase, no gene assigned.
- 1,4-alpha-D-glucan => Maltohexaose in the cytosol. Alpha-amylase, encoded by PFIMIHLI_01895.
- 1,4-alpha-D-glucan => Maltohexaose in the periplasm. Alpha-amylase (periplasm), encoded by PFIMIHLI_03528.
- 2 O16 antigen undecaprenyl diphosphate => hydron + (O16 antigen)x2 undecaprenyl diphosphate + ditrans,polycis-undecaprenyl diphosphate(3-) in the periplasm. O16 antigen polymerase (periplasm), encoded by PFIMIHLI_01991 and PFIMIHLI_02000.
- (O16 antigen)x2 undecaprenyl diphosphate + O16 antigen undecaprenyl diphosphate => hydron + (O16 antigen)x3 undecaprenyl diphosphate + ditrans,polycis-undecaprenyl diphosphate(3-) in the periplasm. O16 antigen polymerase (periplasm), encoded by PFIMIHLI_01991 and PFIMIHLI_02000.
- (O16 antigen)x3 undecaprenyl diphosphate + O16 antigen undecaprenyl diphosphate => hydron + (O16 antigen)x4 undecaprenyl diphosphate + ditrans,polycis-undecaprenyl diphosphate(3-) in the periplasm. O16 antigen polymerase (periplasm), encoded by PFIMIHLI_01991 and PFIMIHLI_02000.
- Core oligosaccharide lipid A + (O16 antigen)x4 undecaprenyl diphosphate => hydron + (O16 antigen)x4 core oligosaccharide lipid A + ditrans,polycis-undecaprenyl diphosphate(3-) in the periplasm. O16 anitgen (x4) ligase (periplasm), encoded by PFIMIHLI_03581.
- N-Acetyl-D-glucosamine(anhydrous)N-Acetylmuramyl-tetrapeptide + H2O => D-alanine + N-Acetyl-D-glucosamine(anhydrous)N-Acetylmuramyl-tripeptide in the cytosol. N-Acetyl-D-glucosamine(anhydrous)N-Acetylmuramyl-tetrapeptide L,D-carboxypeptidase, encoded by PFIMIHLI_01090.
- N-Acetyl-D-glucosamine(anhydrous)N-Acetylmuramyl-tripeptide + H2O => L-alanine-D-glutamate-meso-2,6-diaminoheptanedioate + N-Acetyl-D-glucosamine(anhydrous)N-Acetylmuramic acid in the cytosol. N-Acetyl-D-glucosamine(anhydrous)N-Acetylmuramyl-tripeptide amidase, encoded by PFIMIHLI_00106.
- N-Acetyl-D-glucosamine(anhydrous)N-Acetylmuramyl-tripeptide + H2O => N-acetyl-D-glucosamine + 1,6-anhydrous-N-Acetylmuramyl-tripeptide in the cytosol. N-Acetyl-D-glucosamine(anhydrous)N-Acetylmuramyl-tripeptide beta -1,4-N-acetylglucosaminidase, encoded by PFIMIHLI_01006.
- 1,6-anhydrous-N-Acetylmuramyl-tripeptide + H2O => L-alanine-D-glutamate-meso-2,6-diaminoheptanedioate + 1,6-anhydro-N-acetyl-beta-muramate in the cytosol. Anhydrous-N-Acetylmuramyl-tripeptide amidase, encoded by PFIMIHLI_00106.
- ATP(4-) + H2O + selanide => adenosine 5'-monophosphate(2-) + phosphate + Selenophosphate in the cytosol. Selenophosphate synthase, encoded by PFIMIHLI_01733.
- Ecoli_panGEMs__C16638 + H2O + Selenophosphate => 2 phosphate + Ecoli_panGEMs__sectrna in the cytosol. selenophosphate:O-phospho-L-seryl-tRNASec selenium transferase, encoded by PFIMIHLI_03549.
- ditrans,polycis-undecaprenyl phosphate(2-) + UDP-4-deoxy-4-formamido-beta-L-arabinopyranose(2-) => Undecaprenyl phosphate-4-amino-4-formyl-L-arabinose + UDP(3-) in the cytosol. Undecaprenyl phosphate-L-Ara4FN transferase, encoded by PFIMIHLI_02222.
- H2O + Undecaprenyl phosphate-4-amino-4-formyl-L-arabinose => formate + Undecaprenyl phosphate-4-amino-4-deoxy-L-arabinose in the cytosol. Undecaprenyl phosphate-L-Ara4FN formylase, encoded by PFIMIHLI_02224.
- ADP-L-glycero-beta-D-manno-heptose(2-) + heptosyl-(KDO)2-lipid A(6-) => ADP(3-) + hydron + Heptosyl-heptosyl-kdo2-lipidA in the cytosol. Heptosyltransferase II (LPS core synthesis), encoded by PFIMIHLI_03579.
- ATP(4-) + Heptosyl-heptosyl-kdo2-lipidA => ADP(3-) + hydron + Phospho-heptosyl-heptosyl-kdo2-lipidA in the cytosol. LPS heptose kinase I (LPS core synthesis), encoded by PFIMIHLI_03589.
- ADP-L-glycero-beta-D-manno-heptose(2-) + Phospho-heptosyl-heptosyl-kdo2-lipidA => ADP(3-) + hydron + Heptosyl-phospho-heptosyl-heptosyl-kdo2-lipidA in the cytosol. Heptosyltransferase III (LPS core synthesis), encoded by PFIMIHLI_03591.
- ATP(4-) + Heptosyl-phospho-heptosyl-heptosyl-kdo2-lipidA => ADP(3-) + hydron + Phospho-heptosyl-phospho-heptosyl-heptosyl-kdo2-lipidA in the cytosol. LPS heptose kinase II (LPS core synthesis), encoded by PFIMIHLI_03584.
- CMP-3-deoxy-beta-D-manno-octulosonate(2-) + Phospho-heptosyl-phospho-heptosyl-heptosyl-kdo2-lipidA => cytidine 5'-monophosphate(2-) + hydron + Kdo-phospho-heptosyl-phospho-heptosyl-heptosyl-kdo2-lipidA in the cytosol. 3-deoxy-D-manno-octulosonic acid transferase III (LPS core biosynthesis), encoded by PFIMIHLI_03583.
- dTDP-6-deoxy-beta-L-mannose(2-) + Kdo-phospho-heptosyl-phospho-heptosyl-heptosyl-kdo2-lipidA => dTDP(3-) + hydron + Inner core oligosaccharide lipid A (E coli) in the cytosol. Rhamnosyltransferase I (LPS core biosynthesis), encoded by PFIMIHLI_03588.
- Inner core oligosaccharide lipid A (E coli) + UDP-alpha-D-glucose(2-) => Glucosyl-inner core oligosaccharide lipid A + hydron + UDP(3-) in the cytosol. Glucosyltransferase I (LPS core synthesis), encoded by PFIMIHLI_03590.
- Glucosyl-inner core oligosaccharide lipid A + UDP-alpha-D-glucose(2-) => Galactosyl-glucosyl-inner core oligosaccharide lipid A + hydron + UDP(3-) in the cytosol. Galactosyltransferase I (LPS core synthesis), encoded by PFIMIHLI_03587.
- Galactosyl-glucosyl-inner core oligosaccharide lipid A + UDP-alpha-D-glucose(2-) => Glucosyl-galactosyl-glucosyl-inner core oligosaccharide lipid A + hydron + UDP(3-) in the cytosol. Glucosyltransferase II (LPS core synthesis), encoded by PFIMIHLI_03586.
- Glucosyl-galactosyl-glucosyl-inner core oligosaccharide lipid A + UDP-alpha-D-glucose(2-) => Glucosyl-glucosyl-galactosyl-glucosyl-inner core oligosaccharide lipid A + hydron + UDP(3-) in the cytosol. Glucosyltransferase III (LPS core synthesis), encoded by PFIMIHLI_03585.
- ADP-L-glycero-beta-D-manno-heptose(2-) + Glucosyl-glucosyl-galactosyl-glucosyl-inner core oligosaccharide lipid A => ADP(3-) + Core oligosaccharide lipid A + hydron in the cytosol. Heptosyltransferase IV (LPS core synthesis), encoded by PFIMIHLI_03582.
- ATP(4-) + H2O => ADP(3-) + hydron + phosphate in the cytosol. ATP maintenance requirement, encoded by PFIMIHLI_00551 or PFIMIHLI_04131.
- ATP(4-) + 2-formamido-N(1)-(5-O-phosphonato-beta-D-ribosyl)acetamidine => ADP(3-) + 5-amino-1-(5-phospho-D-ribosyl)imidazole + 2 hydron + phosphate in the cytosol. Phosphoribosylaminoimidazole synthase, encoded by PFIMIHLI_02463.
- 5-amino-1-(5-phospho-D-ribosyl)imidazole + ATP(4-) + hydrogencarbonate => 5-carboxylatoamino-1-(5-O-phosphonato-D-ribosyl)imidazole(3-) + ADP(3-) + hydron + phosphate in the cytosol. Phosphoribosylaminoimidazole carboxylase, encoded by PFIMIHLI_00434.
- H2O + Phosphatidylethanolamine (ditetradecanoyl, n-C14:0) => PE(0:0/14:0) + hydron + tetradecanoate in the periplasm. Phospholipase A1 (phosphatidylethanolamine, n-C14:0) (periplasm), encoded by PFIMIHLI_03780.
- H2O + Phosphatidylethanolamine (dihexadec-9enoyl, n-C16:1) => 2-Acyl-sn-glycero-3-phosphoethanolamine (n-C16:1) + hydron + palmitoleate in the periplasm. Phospholipase A1 (phosphatidylethanolamine, n-C16:1) (periplasm), encoded by PFIMIHLI_03780.
- 2-Acyl-sn-glycero-3-phosphoglycerol (n-C16:1) + H2O => sn-glycero-3-phosphoglycerol(1-) + hydron + palmitoleate in the cytosol. Lysophospholipase L2 (2-acylglycerophosphoglycerol, n-C16:1), encoded by PFIMIHLI_03784.
- 2-Acyl-sn-glycero-3-phosphoglycerol (n-C18:1) + H2O => sn-glycero-3-phosphoglycerol(1-) + hydron + oleate in the cytosol. Lysophospholipase L2 (2-acylglycerophosphoglycerol, n-C18:1), encoded by PFIMIHLI_03784.
- 2-Acyl-sn-glycero-3-phosphoethanolamine (n-C14:1) + H2O => glycerophosphatidylethanolamine + hydron + myristoleate in the cytosol. Lysophospholipase L2 (2-acylglycerophosphoethanolamine, n-C14:1), encoded by PFIMIHLI_03784.
- 2-Acyl-sn-glycero-3-phosphoethanolamine (n-C16:1) + H2O => glycerophosphatidylethanolamine + hydron + palmitoleate in the cytosol. Lysophospholipase L2 (2-acylglycerophosphoethanolamine, n-C16:1), encoded by PFIMIHLI_03784.
- 2-Acyl-sn-glycero-3-phosphoethanolamine (n-C18:1) + H2O => glycerophosphatidylethanolamine + hydron + oleate in the cytosol. Lysophospholipase L2 (2-acylglycerophosphoethanolamine, n-C18:1), encoded by PFIMIHLI_03784.
- 2-Acyl-sn-glycero-3-phosphoglycerol (n-C18:0) + H2O => sn-glycero-3-phosphoglycerol(1-) + hydron + octadecanoate in the cytosol. Lysophospholipase L2 (2-acylglycerophosphoglycerol, n-C18:0), encoded by PFIMIHLI_03784.
- 2-Acyl-sn-glycero-3-phosphoglycerol (n-C14:1) + H2O => sn-glycero-3-phosphoglycerol(1-) + hydron + myristoleate in the cytosol. Lysophospholipase L2 (2-acylglycerophosphoglycerol, n-C14:1), encoded by PFIMIHLI_03784.
- H2O + Phosphatidylethanolamine (didodecanoyl, n-C12:0) => 2-Acyl-sn-glycero-3-phosphoethanolamine (n-C12:0) + dodecanoate + hydron in the periplasm. Phospholipase A1 (phosphatidylethanolamine, n-C12:0) (periplasm), encoded by PFIMIHLI_03780.
- Applipoprotein + 1,2-dihexadecanoyl-sn-glycero-3-phosphoethanolamine zwitterion => 2-hexadecanoyl-sn-glycero-3-phosphoethanolamine zwitterion + Lipoprotein in the periplasm. Apolipoprotein N-acyltransferase (phosphatidylethanolamine, periplasm), encoded by PFIMIHLI_01645 and PFIMIHLI_00558.
- H2O + Phosphatidylethanolamine (dioctadec-11-enoyl, n-C18:1) => 2-Acyl-sn-glycero-3-phosphoethanolamine (n-C18:1) + hydron + oleate in the periplasm. Phospholipase A1 (phosphatidylethanolamine, n-C18:1) (periplasm), encoded by PFIMIHLI_03780.
- H2O + Phosphatidylglycerophosphate (ditetradecanoyl, n-C14:0) => Phosphatidylglycerol (ditetradecanoyl, n-C14:0) + phosphate in the periplasm. Phosphatidylglycerol phosphate phosphatase (periplasm, n-C14:0), encoded by PFIMIHLI_00333 or PFIMIHLI_01242.
- H2O + Phosphatidylglycerol (ditetradecanoyl, n-C14:0) => 2-Acyl-sn-glycero-3-phosphoglycerol (n-C14:0) + hydron + tetradecanoate in the periplasm. Phospholipase A1 (phosphatidylglycerol, n-C14:0) (periplasm), encoded by PFIMIHLI_03780.
- H2O + Phosphatidylglycerol (ditetradecanoyl, n-C14:0) => 1-tetradecanoyl-sn-glycero-3-phospho-(1'-sn-glycerol)(1-) + hydron + tetradecanoate in the periplasm. Phospholipase A2 (phosphatidylglycerol, n-C14:0) (periplasm), encoded by PFIMIHLI_03780.
- 2 Phosphatidylglycerol (ditetradecanoyl, n-C14:0) <=> Cardiolipin (tetratetradecanoyl, n-C14:0) + glycerol in the periplasm. Cardiolipin synthase (periplasmic, n-C14:0), encoded by PFIMIHLI_01154 or PFIMIHLI_00688.
- Cardiolipin (tetratetradecanoyl, n-C14:0) + H2O => hydron + 1,2-dimyrsitoylphosphatidate(2-) + Phosphatidylglycerol (ditetradecanoyl, n-C14:0) in the periplasm. Cardiolipin hydrolase (periplasm, n-C14:0), no gene assigned.
- H2O + 1,2-dimyrsitoylphosphatidate(2-) => 1-tetradecanoyl-sn-glycerol 3-phosphate + hydron + tetradecanoate in the periplasm. Phospholipase A2 (phosphatidate, n-C14:0) (periplasm), encoded by PFIMIHLI_03780.
- 1-tetradecanoyl-sn-glycerol 3-phosphate + H2O => sn-glycerol 3-phosphate(2-) + hydron + tetradecanoate in the periplasm. Lysophospholipase L1 (2-acylglycerophosphotidate, n-C14:0) (periplasm), encoded by PFIMIHLI_00408.
- H2O + 1,2-dimyrsitoylphosphatidate(2-) => 2-tetradecanoyl-sn-glycerol 3-phosphate + tetradecanoate in the periplasm. Phospholipase A1 (phosphatidate, n-C14:0) (periplasm), encoded by PFIMIHLI_03780.
- 2 Phosphatidylglycerol (dioctadecanoyl, n-C18:0) <=> Cardiolipin (tetraoctadecanoyl, n-C18:0) + glycerol in the periplasm. Cardiolipin synthase (periplasmic, n-C18:0), encoded by PFIMIHLI_01154 or PFIMIHLI_00688.
- Cardiolipin (tetraoctadecanoyl, n-C18:0) + H2O => hydron + 1,2-dioctadecanoyl-sn-glycerol 3-phosphate + Phosphatidylglycerol (dioctadecanoyl, n-C18:0) in the periplasm. Cardiolipin hydrolase (periplasm, n-C18:0), no gene assigned.
- H2O + 1,2-dioctadecanoyl-sn-glycerol 3-phosphate => 1,2-dioctadecanoyl-sn-glycerol + phosphate in the periplasm. Phosphatidate phosphatase (periplasmic, n-C18:0), encoded by PFIMIHLI_01242.
- H2O + 1,2-dioctadecanoyl-sn-glycerol 3-phosphate => 1-stearoyl-sn-glycero-3-phosphate(2-) + hydron + octadecanoate in the periplasm. Phospholipase A2 (phosphatidate, n-C18:0) (periplasm), encoded by PFIMIHLI_03780.
- H2O + 1,2-dioctadecanoyl-sn-glycerol 3-phosphate => 2-octadecanoyl-sn-glycerol 3-phosphate + octadecanoate in the periplasm. Phospholipase A1 (phosphatidate, n-C18:0) (periplasm), encoded by PFIMIHLI_03780.
- H2O + Phosphatidylglycerol (dioctadecanoyl, n-C18:0) => 2-Acyl-sn-glycero-3-phosphoglycerol (n-C18:0) + hydron + octadecanoate in the periplasm. Phospholipase A1 (phosphatidylglycerol, n-C18:0) (periplasm), encoded by PFIMIHLI_03780.
- H2O + Phosphatidylglycerol (dioctadecanoyl, n-C18:0) => 1-octadecanoyl-sn-glycero-3-phospho-(1'-sn-glycerol)(1-) + hydron + octadecanoate in the periplasm. Phospholipase A2 (phosphatidylglycerol, n-C18:0) (periplasm), encoded by PFIMIHLI_03780.